Pathway: Biosynthesis of amino acids - vog
KEGG pathway vog01230
Organism: vog
The steps and any description are KEGG's general ones. This genome's genes are matched to them by orthology.
Only part of this genome's gene assignments is listed here.
Class: Pathway map

[Serine biosynthesis, glycerate-3P => serine (module M00020, complete in this genome)]
(1) 3-Phospho-D-glycerate <=> 3-Phosphonooxypyruvate. 3-Phospho-D-glycerate + NAD+ <=> 3-Phosphonooxypyruvate + NADH + H+ (R01513, EC 1.1.1.95). Catalysed by D-3-phosphoglycerate dehydrogenase / 2-oxoglutarate reductase: LCH97_10995.
(2) 3-Phosphonooxypyruvate <=> O-Phospho-L-serine. O-Phospho-L-serine + 2-Oxoglutarate <=> 3-Phosphonooxypyruvate + L-Glutamate (R04173, EC 2.6.1.52). Catalysed by phosphoserine aminotransferase: serC (LCH97_05245).
(3) O-Phospho-L-serine => L-Serine. O-Phospho-L-serine + H2O <=> L-Serine + Orthophosphate (R00582, EC 3.1.3.3). Catalysed by phosphoserine phosphatase: serB (LCH97_17495).

[Formaldehyde assimilation, ribulose monophosphate pathway (module M00345, partly present)]
(1) D-Ribulose 5-phosphate + Formaldehyde <=> D-arabino-Hex-3-ulose 6-phosphate. Reaction R05338.
(2) D-arabino-Hex-3-ulose 6-phosphate <=> D-Fructose 6-phosphate. Reaction R05339.
(3) D-Fructose 6-phosphate <=> D-Fructose 1,6-bisphosphate. ATP + D-Fructose 6-phosphate <=> ADP + D-Fructose 1,6-bisphosphate (R00756, EC 2.7.1.11). Catalysed by ATP-dependent phosphofructokinase / diphosphate-dependent phosphofructokinase: LCH97_08740.
(4) D-Fructose 1,6-bisphosphate <=> D-Glyceraldehyde 3-phosphate. D-Fructose 1,6-bisphosphate <=> Glycerone phosphate + D-Glyceraldehyde 3-phosphate (R01068, EC 4.1.2.13). Catalysed by fructose-bisphosphate aldolase, class II: fba (LCH97_13410).

[Citrate cycle, first carbon oxidation, oxaloacetate => 2-oxoglutarate (module M00010, partly present)]
(1) Oxaloacetate + Acetyl-CoA => Citrate. Citrate + CoA <=> Acetyl-CoA + H2O + Oxaloacetate (R00351, EC 2.3.3.1). Catalysed by citrate synthase: gltA (LCH97_08415).
(2) Citrate => Isocitrate. Citrate <=> cis-Aconitate + H2O (R01325, EC 4.2.1.3). Catalysed by aconitate hydratase 2 / 2-methylisocitrate dehydratase: acnB (LCH97_05440). Then: Isocitrate <=> cis-Aconitate + H2O (R01900, EC 4.2.1.3). Catalysed by aconitate hydratase 2 / 2-methylisocitrate dehydratase: acnB. Alternatively: Citrate <=> Isocitrate (R01324, EC 4.2.1.3). Catalysed by aconitate hydratase 2 / 2-methylisocitrate dehydratase: acnB.
(3) Isocitrate => 2-Oxoglutarate. Reaction R01899 then R00268 or R00267 or R00709.

[Further reactions]
* 3-Phospho-D-glycerate <=> 2-Phospho-D-glycerate. 2-Phospho-D-glycerate <=> 3-Phospho-D-glycerate (R01518, EC 5.4.2.11, 5.4.2.12). Catalysed by 2,3-bisphosphoglycerate-independent phosphoglycerate mutase: gpmI (LCH97_08665); 2,3-bisphosphoglycerate-dependent phosphoglycerate mutase: LCH97_04865.
* 2-Phospho-D-glycerate <=> Phosphoenolpyruvate. 2-Phospho-D-glycerate <=> Phosphoenolpyruvate + H2O (R00658, EC 4.2.1.11). Catalysed by enolase 1/2/3: eno (LCH97_08200).
* Phosphoenolpyruvate => Pyruvate. ATP + Pyruvate <=> ADP + Phosphoenolpyruvate (R00200, EC 2.7.1.40). Catalysed by pyruvate kinase: pyk (LCH97_04610).
* Anthranilate => N-(5-Phospho-D-ribosyl)anthranilate. N-(5-Phospho-D-ribosyl)anthranilate + Diphosphate <=> Anthranilate + 5-Phospho-alpha-D-ribose 1-diphosphate (R01073, EC 2.4.2.18). Catalysed by anthranilate phosphoribosyltransferase: trpD (LCH97_03410).
* Indoleglycerol phosphate => L-Tryptophan. L-Serine + Indoleglycerol phosphate <=> L-Tryptophan + D-Glyceraldehyde 3-phosphate + H2O (R02722, EC 4.2.1.20). Catalysed by tryptophan synthase beta chain: trpB (LCH97_02325).
* 3-Methyl-2-oxobutanoic acid => alpha-Isopropylmalate. alpha-Isopropylmalate + CoA <=> Acetyl-CoA + 3-Methyl-2-oxobutanoic acid + H2O (R01213, EC 2.3.3.13). Catalysed by 2-isopropylmalate synthase: LCH97_13935.
* L-Glutamate => L-Glutamine. ATP + L-Glutamate + Ammonia <=> ADP + Orthophosphate + L-Glutamine (R00253, EC 6.3.1.2). Catalysed by glutamine synthetase: LCH97_03880, LCH97_05085, LCH97_07545, LCH97_08765, LCH97_11095, glnA (LCH97_16715).
* Glycine <=> L-Serine. 5,10-Methylenetetrahydrofolate + Glycine + H2O <=> Tetrahydrofolate + L-Serine (R00945, EC 2.1.2.1). Catalysed by glycine hydroxymethyltransferase: LCH97_01995, LCH97_07415.

[Modules complete in this genome]
* Serine biosynthesis, glycerate-3P => serine (M00020)
